One subsystem of Path2Models BMID000000142337, a genome-scale metabolic model of Pectobacterium carotovorum subsp. carotovorum PCC21: 24 reactions and 31 genes.
The model assigns no subsystems; reactions are grouped by the KEGG pathway of their KEGG reaction, so a group may be only a fragment of its pathway. Arrows are two-way because the pipeline did not curate directions.

1. D-fructose-1,6-bisphosphate D-glyceraldehyde-3-phosphate-lyase (glycerone-phosphate-forming), EC 4.1.2.13
   D-fructofuranose 1,6-bisphosphate(4-) <-> D-glyceraldehyde 3-phosphate + glycerone phosphate  (intracellular)
   Genes: PCC21_003370 or PCC21_003380 or PCC21_036860

2. D-glyceraldehyde-3-phosphate aldose-ketose-isomerase, EC 5.3.1.1
   glycerone phosphate <-> D-glyceraldehyde 3-phosphate  (intracellular)
   Genes: PCC21_007720 or PCC21_040560

3. D-Fructose 1-phosphate D-glyceraldehyde-3-phosphate-lyase, EC 4.1.2.13
   D-glyceraldehyde + glycerone phosphate <-> D-fructofuranose 1-phosphate(2-)  (intracellular)
   Genes: PCC21_003370 or PCC21_003380 or PCC21_036860

4. Protein-N(pai)-phosphohistidine:sugar N(pai)-phosphotransferase, EC 2.7.1.69
   2 H(+) + Protein histidine + D-fructofuranose 1-phosphate(2-) <-> beta-D-fructofuranose + Protein N(pi)-phospho-L-histidine  (intracellular)
   Genes: PCC21_003390 or PCC21_003410 or PCC21_016570 or PCC21_016590

5. Protein-N(pai)-phosphohistidine:sugar N(pai)-phosphotransferase, EC 2.7.1.69
   2 H(+) + Protein histidine + D-sorbitol-6-phosphate <-> D-mannitol + Protein N(pi)-phospho-L-histidine  (intracellular)
   Genes: PCC21_000770

6. Protein-N(pai)-phosphohistidine:sugar N(pai)-phosphotransferase, EC 2.7.1.69
   2 H(+) + D-mannopyranose 6-phosphate(2-) + Protein histidine <-> D-mannopyranose + Protein N(pi)-phospho-L-histidine  (intracellular)
   Genes: PCC21_019820 or PCC21_019830 or PCC21_019840

7. ATP:D-mannose 6-phosphotransferase, EC 2.7.1.1, 2.7.1.7
   H(+) + D-mannopyranose 6-phosphate(2-) + ADP <-> D-mannopyranose + ATP  (intracellular)
   Genes: PCC21_019820 or PCC21_019830 or PCC21_019840

8. alpha-D-Glucose aldose-ketose-isomerase, EC 5.3.1.5
   alpha-D-glucose <-> beta-D-fructofuranose  (intracellular)
   Genes: PCC21_000870 or PCC21_024670

9. ATP:D-fructose 6-phosphotransferase, EC 2.7.1.1, 2.7.1.4
   H(+) + ADP + beta-D-fructofuranose 6-phosphate(2-) <-> beta-D-fructofuranose + ATP  (intracellular)
   Genes: PCC21_003670 or PCC21_010390

10. ATP:D-fructose 1-phosphotransferase, EC 2.7.1.3
   H(+) + ADP + D-fructofuranose 1-phosphate(2-) <-> beta-D-fructofuranose + ATP  (intracellular)
   Genes: PCC21_003390 or PCC21_003410 or PCC21_016570 or PCC21_016590

11. ATP:D-fructose-1-phosphate 6-phosphotransferase, EC 2.7.1.56
   H(+) + D-fructofuranose 1,6-bisphosphate(4-) + ADP <-> ATP + D-fructofuranose 1-phosphate(2-)  (intracellular)
   Genes: PCC21_016580

12. L-Rhamnulose-1-phosphate lactaldehyde-lyase, EC 4.1.2.19
   (S)-lactaldehyde + glycerone phosphate <-> L-rhamnulose 1-phosphate(2-)  (intracellular)
   Genes: PCC21_004510

13. ATP:L-rhamnulose 1-phosphotransferase, EC 2.7.1.5
   H(+) + L-rhamnulose 1-phosphate(2-) + ADP <-> L-rhamnulose + ATP  (intracellular)
   Genes: PCC21_004530

14. L-Rhamnose ketol-isomerase, EC 5.3.1.14
   L-rhamnulose <-> L-rhamnopyranose  (intracellular)
   Genes: PCC21_004520

15. ATP:D-fructose-6-phosphate 1-phosphotransferase, EC 2.7.1.11
   H(+) + D-fructofuranose 1,6-bisphosphate(4-) + ADP <-> ATP + beta-D-fructofuranose 6-phosphate(2-)  (intracellular)
   Genes: PCC21_020170 or PCC21_040690 or PCC21_037010 or PCC21_040520

16. D-Fructose-1,6-bisphosphate 1-phosphohydrolase, EC 3.1.3.11
   H2O + D-fructofuranose 1,6-bisphosphate(4-) <-> beta-D-fructofuranose 6-phosphate(2-) + phosphate  (intracellular)
   Genes: PCC21_037010 or PCC21_040520 or PCC21_020170 or PCC21_040690

17. D-Mannitol-1-phosphate:NAD+ 5-oxidoreductase, EC 1.1.1.140, 1.1.1.17
   H(+) + NADH(2-) + beta-D-fructofuranose 6-phosphate(2-) <-> NAD(+) + D-sorbitol-6-phosphate  (intracellular)
   Genes: PCC21_000780

18. D-mannose-6-phosphate aldose-ketose-isomerase, EC 5.3.1.8
   beta-D-fructofuranose 6-phosphate(2-) <-> D-mannopyranose 6-phosphate(2-)  (intracellular)
   Genes: PCC21_020960

19. diphosphate:D-fructose-6-phosphate 1-phosphotransferase, EC 2.7.1.90
   H(+) + D-fructofuranose 1,6-bisphosphate(4-) + phosphate <-> diphosphate(3-) + beta-D-fructofuranose 6-phosphate(2-)  (intracellular)
   Genes: PCC21_020170 or PCC21_037010 or PCC21_040520 or PCC21_040690

20. GTP:alpha-D-mannose-1-phosphate guanylyltransferase, EC 2.7.7.13
   H(+) + GTP + alpha-D-mannose 1-phosphate(2-) <-> diphosphate(3-) + GDP-alpha-D-mannose  (intracellular)
   Genes: PCC21_013460

21. GDP-mannose 4,6-hydro-lyase (GDP-4-dehydro-6-deoxy-D-mannose-forming), EC 4.2.1.47
   H2O + GDP-4-dehydro-6-deoxy-alpha-D-mannose(2-) <-> GDP-alpha-D-mannose  (intracellular)
   Genes: PCC21_013430

22. GDP:D-mannose-1-phosphate guanylyltransferase, EC 2.7.7.22
   H(+) + GDP-alpha-D-mannose + phosphate <-> H(+) + GDP(2-) + alpha-D-mannose 1-phosphate(2-)  (intracellular)
   Genes: PCC21_013460

23. GDP-L-fucose:NADP+ 4-oxidoreductase (3,5-epimerizing), EC 1.1.1.271
   H(+) + GDP-4-dehydro-6-deoxy-alpha-D-mannose(2-) + NADPH <-> GDP-beta-L-fucose(2-) + NADP(+)  (intracellular)
   Genes: PCC21_013440

24. alpha-D-mannosyl-3-phosphoglycerate phosphohydrolase, EC 3.1.3.70
   2-(alpha-D-mannosyl)-D-glycerate + phosphate <-> 2-(alpha-D-mannosyl)-3-phosphonatoglycerate(3-) + H2O  (intracellular)
   Genes: PCC21_021120

Genes: PCC21_003370, PCC21_003380, PCC21_036860, PCC21_007720, PCC21_040560, PCC21_020170, PCC21_040690, PCC21_037010, PCC21_040520, PCC21_003390, PCC21_003410, PCC21_016570, PCC21_016590, PCC21_000870, PCC21_024670, PCC21_000770, PCC21_019820, PCC21_019830, PCC21_019840, PCC21_003670, PCC21_010390, PCC21_000780, PCC21_020960, PCC21_013440, PCC21_013430, PCC21_013460, PCC21_016580, PCC21_004520, PCC21_004530, PCC21_004510, PCC21_021120

Subsystem: Fructose and mannose metabolism